Pyruvate metabolism in Phenylobacterium zucineum HLK1
Subsystem of KBase model GCF_000017265.1, a genome-scale metabolic model of Phenylobacterium zucineum HLK1. It holds 12 reactions and 16 genes.
The model file names no subsystems; reactions are grouped by the subsystem or pathway that their identifiers have in BiGG, VMH, KEGG or MetaCyc, so a group may be only a fragment of its pathway.

- Phosphate + Oxaloacetate + H+ ⇌ H2O + CO2 + Phosphoenolpyruvate in the cytosol. phosphate:oxaloacetate carboxy-lyase (adding phosphate;phosphoenolpyruvate-forming) (EC 4.1.1.31), encoded by PHZ_RS20090 and PHZ_RS06380.
- ATP + Phosphate + Pyruvate ⇌ PPi + AMP + Phosphoenolpyruvate + 2 H+ in the cytosol. ATP:pyruvate,phosphate phosphotransferase (EC 2.7.9.1), encoded by PHZ_RS07515.
- H2O + NAD + L-Lactaldehyde ⇌ NADH + 2 H+ + L-Lactate in the cytosol. (S)-lactaldehyde:NAD+ oxidoreductase (EC 1.2.1.-, 1.2.1.21, 1.2.1.22), encoded by PHZ_RS11630 and PHZ_RS16880.
- 2 Cytochrome c3+ + L-Lactate ⇌ Pyruvate + 2 H+ + 2 Cytochrome c2+ in the cytosol. (S)-Lactate:ferricytochrome-c 2-oxidoreductase (EC 1.1.2.3), encoded by PHZ_RS06305.
- 2 Cytochrome c3+ + D-Lactate ⇌ Pyruvate + 2 H+ + 2 Cytochrome c2+ in the cytosol. (R)-Lactate:ferricytochrome-c 2-oxidoreductase (EC 1.1.2.4), encoded by PHZ_RS20410.
- H2O + ATP + Pyruvate → Phosphate + AMP + Phosphoenolpyruvate + 3 H+ in the cytosol. ATP:pyruvate,water phosphotransferase (EC 2.7.9.2), encoded by PHZ_RS20610 and PHZ_RS02475.
- NAD + D-Lactate ⇌ NADH + Pyruvate + H+ in the cytosol. (R)-Lactate:NAD+ oxidoreductase (EC 1.1.1.28), encoded by PHZ_RS20410.
- H2O + Acetylphosphate → Phosphate + Acetate + H+ in the cytosol. Acetyl phosphate phosphohydrolase (EC 3.6.1.7), encoded by PHZ_RS00515.
- H2O + (R)-S-Lactoylglutathione → GSH + H+ + D-Lactate in the cytosol. (R)-S-Lactoylglutathione hydrolase (EC 3.1.2.6), encoded by PHZ_RS02345.
- (R)-S-Lactoylglutathione ⇌ GSH + 2-Oxopropanal in the cytosol. (R)-S-Lactoylglutathione methylglyoxal-lyase (isomerizing) (EC 4.4.1.5), encoded by PHZ_RS02090 and PHZ_RS05405 and PHZ_RS10590.
- H2O + Acetyl-CoA + Glyoxalate → CoA + H+ + L-Malate in the cytosol. acetyl-CoA:glyoxylate C-acetyltransferase (thioester-hydrolysing, carboxymethyl-forming) (EC 2.3.3.9, 4.1.3.2), encoded by PHZ_RS17795.
- NADP + L-Malate → NADPH + CO2 + Pyruvate in the cytosol. (S)-Malate:NADP+ oxidoreductase(oxaloacetate-decarboxylating) (EC 1.1.1.40), encoded by PHZ_RS18910.